output_orthofinder_from_HS (PaulineGHG/aucomana): (S)-lactate fermentation to propanoate, acetate and hydrogen
Organism: an organism or community that the file does not name
9 reactions and 27 genes.

1. propionate kinase
   ATP + acetate ⇌ ADP + acetyl phosphate  (cytosol)
   Genes: (EC042_3407) or (EC042_2537)

2. phosphate acetyltransferase
   phosphate + acetyl-CoA ⇌ acetyl phosphate + CoA  (cytosol)
   Genes: (EC042_2538) or (EC042_2657) or (EC042_2743)

3. formate hydrogenlyase
   H+ + formate → CO2 + H2  (cytosol)
   Genes: (EC042_2917) or (EC042_2914) or (EC042_2915) or (EC042_2918) or (EC042_2690) or (EC042_2916)

4. fumarate hydratase
   (S)-malate ⇌ H2O + fumarate  (cytosol)
   Genes: (EC042_4487) or (EC042_1779) or (EC042_1780)

5. fumarate reductase, D subunit
   a menaquinol + fumarate ⇌ a menaquinone + succinate  (cytosol)
   Genes: (EC042_4630) or (EC042_4628) or (EC042_4629) or (EC042_4627)

6. malate dehydrogenase (oxaloacetate-decarboxylating)
   (S)-malate + NAD+ ⇌ oxaloacetate + NADH + H+  (cytosol)
   Genes: (EC042_3521) or (EC042_0891) or (EC042_1612)

7. methylmalonyl-CoA mutase
   (R)-methylmalonyl-CoA ⇌ succinyl-CoA  (cytosol)
   Genes: EC042_3126

8. formate acetyltransferase
   formate + acetyl-CoA ⇌ pyruvate + CoA  (cytosol)
   Genes: (EC042_0912) or (EC042_3406) or (EC042_4326) or (EC042_0993)

9. methylmalonyl-CoA decarboxylase
   (S)-methylmalonyl-CoA [cytosol] + H+ [extracellular] + Na+ [cytosol] → CO2 [cytosol] + propanoyl-CoA [cytosol] + Na+ [extracellular]
   Genes: EC042_3128